# Cardiolipin Biosynthesis CL(i-12:0/i-24:0/i-12:0/i-21:0) (SMP0054737, PW055645)

Organism: Homo sapiens
Category: Disease

## Summary
Cardiolipin (CL) is an important component of the inner mitochondrial membrane where it constitutes about 20% of the total lipid composition. It is essential for the optimal function of numerous enzymes that are involved in mitochondrial energy metabolism. (Wikipedia) Cardiolipin biosynthesis occurs mainly in the mitochondria, but there also exists an alternative synthesis route for CDP-diacylglycerol that takes place in the endoplasmic reticulum. This second route may supplement this pathway. All membrane-localized enzymes are coloured dark green in the image. First, dihydroxyacetone phosphate (or glycerone phosphate) from glycolysis is used by the cytosolic enzyme glycerol-3-phosphate dehydrogenase [NAD(+)] to synthesize sn-glycerol 3-phosphate. Second, the mitochondrial outer membrane enzyme glycerol-3-phosphate acyltransferase esterifies an acyl-group to the sn-1 position of sn-glycerol 3-phosphate to form 1-acyl-sn-glycerol 3-phosphate (lysophosphatidic acid or LPA). Third, the enzyme 1-acyl-sn-glycerol-3-phosphate acyltransferase converts LPA into phosphatidic acid (PA or 1,2-diacyl-sn-glycerol 3-phosphate) by esterifying an acyl-group to the sn-2 position of the glycerol backbone. PA is then transferred to the inner mitochondrial membrane to continue cardiolipin synthesis. Fourth, magnesium-dependent phosphatidate cytidylyltransferase catalyzes the conversion of PA into CDP-diacylglycerol. Fifth, CDP-diacylglycerol--glycerol-3-phosphate 3-phosphatidyltransferase synthesizes phosphatidylglycerophosphate (PGP). Sixth, phosphatidylglycerophosphatase and protein-tyrosine phosphatase dephosphorylates PGP to form phosphatidylglycerol (PG). Last, cardiolipin synthase catalyzes the synthesis of cardiolipin by transferring a phosphatidyl group from a second CDP-diacylglycerol to PG. It requires a divalent metal cation cofactor. Newly synthesized cardiolipins undergo remodeling, a process carried out by the enzyme tafazzin. A mutated tafazzin gene disrupts this post-synthetic remodeling and causes Barth syndrome (BTHS), an X-linked human disease (PMID: 16973164). BTHS patients seem to lack acyl specificity and consequently, many potential cardiolipin species can exist (PMID: 16226238).

## Steps
1. NADH + Dihydroxyacetone phosphate + Hydrogen Ion => NAD + Glycerol 3-phosphate; enzyme: Glycerol-3-phosphate dehydrogenase [NAD(+)], cytoplasmic (GPD1)
2. Isododecanoyl-CoA + Glycerol 3-phosphate => Coenzyme A + LPA(i-12:0/0:0); enzyme: Glycerol-3-phosphate acyltransferase 1, mitochondrial (GPAM)
3. LPA(i-12:0/0:0) + Isotetracosanoyl-CoA => Coenzyme A + PA(i-12:0/i-24:0); enzyme: 1-acyl-sn-glycerol-3-phosphate acyltransferase epsilon (AGPAT5)
4. PA(i-12:0/i-24:0) + Cytidine triphosphate => CDP-DG(i-12:0/i-24:0) + Pyrophosphate; enzyme: Phosphatidate cytidylyltransferase 2 (CDS2); EC 2.7.7.41
5. CDP-DG(i-12:0/i-24:0) + Glycerol 3-phosphate => Cytidine monophosphate + PGP(i-12:0/i-24:0); enzyme: CDP-diacylglycerol--glycerol-3-phosphate 3-phosphatidyltransferase, mitochondrial (PGS1); EC 2.7.8.5
6. Water + PGP(i-12:0/i-24:0) => PG(i-12:0/i-24:0) + Phosphate; enzyme: Phosphatidylglycerophosphatase and protein-tyrosine phosphatase 1 (PTPMT1)
7. PG(i-12:0/i-24:0) + CDP-DG(i-12:0/i-21:0) => Cytidine monophosphate + CL(i-12:0/i-24:0/i-12:0/i-21:0); enzyme: Cardiolipin synthase (CRLS1)

## Linked pathways
Glycolysis via Dihydroxyacetone phosphate

## Proteins
Phosphatidate cytidylyltransferase 2 (CDS2, O95674); Cardiolipin synthase (CRLS1, Q9UJA2); CDP-diacylglycerol--glycerol-3-phosphate 3-phosphatidyltransferase, mitochondrial (PGS1, Q32NB8); Glycerol-3-phosphate acyltransferase 1, mitochondrial (GPAM, Q9HCL2); Glycerol-3-phosphate dehydrogenase [NAD(+)], cytoplasmic (GPD1, P21695); Phosphatidylglycerophosphatase and protein-tyrosine phosphatase 1 (PTPMT1, Q8WUK0); 1-acyl-sn-glycerol-3-phosphate acyltransferase epsilon (AGPAT5, Q9NUQ2)

## Metabolites
CDP-DG(i-12:0/i-21:0); CDP-DG(i-12:0/i-24:0); CL(i-12:0/i-24:0/i-12:0/i-21:0); Coenzyme A; Cytidine monophosphate; Cytidine triphosphate; Dihydroxyacetone phosphate; Glycerol 3-phosphate; Hydrogen Ion; Isododecanoyl-CoA; Isotetracosanoyl-CoA; LPA(i-12:0/0:0); NAD; NADH; PA(i-12:0/i-24:0); PG(i-12:0/i-24:0); PGP(i-12:0/i-24:0); Phosphate; Pyrophosphate; Water

## References
PMID 16678169, PMID 21173190, PMID 22409430, PMID 18238778, PMID 16460752, PMID 24549054, PMID 7772607, PMID 14702039, PMID 17974005